Xenobiotics metabolism in Bacillus cereus VDM034
Subsystem of AGORA2 Bacillus cereus VDM034, a genome-scale metabolic model of Bacillus cereus VDM034, version 2.01. It holds 41 reactions and 52 genes.

- Aldophosphamide + H+ + NADH ⇌ Alcophosphamide + NAD+ in the cytosol. alcophosphamide:NAD+ oxidoreductase, encoded by IKO_RS18035 or WP_002190398.1 or WP_002189761.1 or IKO_RS08195 or IKO_RS10145 or WP_002189475.1 or WP_002190294.1 or IKO_RS27920 or WP_002188593.1.
- 1,4-Benzenedicarboxylic acid + H+ + NADH + O2 → (3S,4R)-3,4-Dihydroxycyclohexa-1,5-diene-1,4-dicarboxylate + NAD+ in the cytosol. benzene-1,4-dicarboxylate, NADH:oxygen oxidoreductase, encoded by WP_002126349.1.
- H2O + NAD+ + o-Formylbenzoic acid ⇌ 2 H+ + NADH + Phthalate in the cytosol. 2-carboxybenzaldehyde dehydrogenase, encoded by IKO_RS15175 or IKO_RS08910 or WP_002189587.1 or WP_002014577.1.
- Cyclohexylamine + H2O + O2 → Cyclohexanone + Hydrogen peroxide + Ammonium in the cytosol. Cyclohexylamine:oxygen oxidoreductase (deaminating), encoded by WP_002190769.1 or IKO_RS18325.
- 6-Oxohexanoate + H+ ⇌ Cyclohexan-1,2-dione + H2O in the cytosol. cyclohexane-1,2-dione acylhydrolase (decyclizing), encoded by WP_002191747.1 or IKO_RS26450.
- Acetyl-CoA + Chloramphenicol ⇌ Chloramphenicol 3-acetate + CoA in the cytosol. Acetyl-CoA:chloramphenicol O3-acetyltransferase, encoded by IKO_RS19740 or WP_002190942.1.
- cis-3-Chloro-2-propene-1-ol + NAD+ ⇌ cis-3-Chloroallyl aldehyde + H+ + NADH in the cytosol. cis-3-Chloro-2-propene-1-ol:NAD+ oxidoreductase, encoded by IKO_RS18035 or WP_002190398.1 or IKO_RS10145 or WP_002189761.1 or IKO_RS08195 or WP_002189475.1 or WP_002190294.1 or IKO_RS27920 or WP_002188593.1.
- Cyclopropylmelamine + H2O + H+ ⇌ N-Cyclopropylammeline + Ammonium in the cytosol. Cyromazine hydrolase, encoded by IKO_RS17835.
- N-Cyclopropylammeline + H2O + H+ ⇌ N-Cyclopropylammelide + Ammonium in the cytosol. N-Cyclopropylammeline Hydrolase, encoded by IKO_RS17835.
- N-Cyclopropylammelide + H2O + H+ ⇌ Cyanuric acid + Cyclopropylamine in the cytosol. N-Cyclopropylammelide Hydrolase, encoded by IKO_RS17835.
- Cephalosporin C + H2O ⇌ Acetate + Deacetylcephalosporin C + H+ in the cytosol. Cephalosporin-C acetylhdrolase, encoded by WP_002185483.1.
- 3,4-Dichloroaniline + Malonyl-CoA ⇌ N-(3,4-Dichlorophenyl)-malonamate + CoA in the cytosol. Malonyl-CoA:3,4-dichloroaniline N-malonyltransferase, encoded by IKO_RS13740.
- Dichloromethane + H2O ⇌ 2 Hydrochloric Acid + formaldehyde in the cytosol. Dichloromethane chloride-lyase (chloride-hydrolysing), encoded by IKO_RS03420.
- formaldehyde + Mycothiol + NAD+ ⇌ H+ + NADH + S-Formylmycothiol in the cytosol. formaldehyde:NAD+ oxidoreductase (mycothiol-formylating), encoded by IKO_RS15175 or IKO_RS08910 or WP_002189587.1 or WP_002014577.1.
- 5,6-Dihydro-5-fluorouracil + H2O ⇌ alpha-Fluoro-beta-ureidopropionic acid + H+ in the cytosol. 5,6-dihydro-5-fluorouracil amidohydrolase, encoded by IKO_RS06610 or IKO_RS08065 or IKO_RS24085 or IKO_RS09820.
- 5-Deoxy-5-fluorocytidine + H2O + H+ ⇌ 5-Deoxy-5-fluorouridine + Ammonium in the cytosol. 5-deoxy-5-fluorocytidine aminohydrolase, encoded by IKO_RS17120.
- S-Adenosyl-L-homocysteine + Erythromycin B + H+ ⇌ S-Adenosyl-L-methionine + Erythromycin D in the cytosol. S-adenosyl-L-methionine:erythromycin-D 3-O-methyltransferase, encoded by IKO_RS03470 or WP_002186420.1.
- S-Adenosyl-L-homocysteine + Erythromycin A + H+ ⇌ S-Adenosyl-L-methionine + Erythromycin C in the cytosol. S-adenosyl-L-methionine:erythromycin-C 3-O-methyltransferase, encoded by IKO_RS03470 or WP_002186420.1.
- 5-Fluorodeoxyuridine + ATP ⇌ 5-Fluorodeoxyuridine monophosphate + ADP in the cytosol. ATP:5-fluorodeoxyuridine 5-phosphotransferase, encoded by WP_002188928.1.
- 5-Fluorouracil + H+ + 5-Phospho-alpha-D-ribose 1-diphosphate ⇌ 5-Fluorouridine monophosphate + Diphosphate in the cytosol. 5-fluorouridine monophosphate:diphosphate phospho-alpha-D-ribosyl-transferase, encoded by WP_002124870.1 or IKO_RS26790.
- ATP + Guanidinoethyl methyl phosphate ⇌ ADP + H+ + N-Phosphoguanidinoethyl methyl phosphate in the cytosol. ATP:guanidinoethyyl-methyl-phosphate phosphotransferase, encoded by IKO_RS16145.
- H2O + 2-(2-Hydroxyphenyl)benzenesulfinate ⇌ 2-Hydroxybiphenyl + H+ + Sulfite in the cytosol. 2-hydroxybiphenyl-2-sulfinate sulfohydrolase, encoded by WP_002167020.1 or WP_002190549.1 or IKO_RS16250.
- Chloral Hydrate + H+ + NADH → Trichloroethanol + H2O + NAD+ in the cytosol. Trichloroethanol:NAD+ Oxidoreductase (EC 1.1.1.1), encoded by WP_002190294.1 or WP_002188593.1 or IKO_RS27920 or WP_002190398.1 or IKO_RS18035 or IKO_RS08195 or WP_002189761.1 or IKO_RS10145 or WP_002189475.1.
- 2-Hydroxy-4-hydroxymethyl-benzaldehyde + H2O + NAD+ ⇌ 4-Hydroxymethylsalicylate + 2 H+ + NADH in the cytosol. 4-Hydroxymethylsalicylaldehyde: NAD+ Oxidoreductase, encoded by IKO_RS08910 or IKO_RS15175 or WP_002014577.1 or WP_002189587.1.
- 1-Hydroxy-2-naphthaldehyde + H2O + NAD+ ⇌ 1-Hydroxy-2-naphthoate + 2 H+ + NADH in the cytosol. 1-Hydroxy-2-naphthaldehyde: NAD+ Oxidoreductase, encoded by IKO_RS15175 or IKO_RS08910 or WP_002189587.1 or WP_002014577.1.
- 4-Hydroxy-5-phenyltetrahydro-1,3-oxazin-2-one + NAD+ ⇌ 5-Phenyl-1,3-oxazinane-2,4-dione + H+ + NADH in the cytosol. 4-hydroxy-5-phenyltetrahydro-1,3-oxazin-2-one:NAD+ oxidoreductase, encoded by WP_002190294.1 or WP_002188593.1 or IKO_RS27920 or IKO_RS18035 or WP_002190398.1 or WP_002189475.1 or WP_002189761.1 or IKO_RS10145 or IKO_RS08195.
- Isopenicillin N ⇌ Penicillin N in the cytosol. Isopenicillin N epimerase?è, encoded by WP_002166290.1 or WP_002142093.1.
- ATP + Deoxy-5-methylcytidylate ⇌ 5-Methyldeoxycytidine diphosphate + ADP in the cytosol. ATP:5-methyldeoxycytidine-5-phosphate phosphotransferase, encoded by WP_002014544.1 or WP_002168682.1.
- H2O + 2-Hydroxy-3-methylbenzaldehyde + NAD+ ⇌ 3-Methylsalicylate + 2 H+ + NADH in the cytosol. 3-Methylsalicylaldehyde: NAD+ Oxidoreductase, encoded by WP_002189587.1 or WP_002014577.1 or IKO_RS15175 or IKO_RS08910.
- Thiopurine + 2 H2O + 2 O2 → 6-Thiourate + 2 Hydrogen peroxide in the cytosol. 6-mercaptopurin:oxygen oxidoreductase, encoded by WP_002190371.1.
- 1-Naphthaldehyde + H2O + NAD+ ⇌ alpha-Naphthoic acid + 2 H+ + NADH in the cytosol. 1-Naphthaldehyde: NAD+ Oxidoreductase, encoded by WP_002014577.1 or WP_002189587.1 or IKO_RS08910 or IKO_RS15175.
- 2-Naphthaldehyde + H2O + NAD+ ⇌ beta-Naphthoic acid + 2 H+ + NADH in the cytosol. 2-Naphthaldehyde: NAD+ Oxidoreductase, encoded by IKO_RS15175 or IKO_RS08910 or WP_002189587.1 or WP_002014577.1.
- H2O + Penicillin ⇌ H+ + Penicilloic acid in the cytosol. Penicillin hydrolase, encoded by IKO_RS24085 or IKO_RS06610 or IKO_RS08065 or IKO_RS09820.
- H2O + Penicillin G → Benzylpenicilloic acid + H+ in the cytosol. Penicillin G Hydrolase, encoded by IKO_RS06610 or IKO_RS08065 or IKO_RS24085 or IKO_RS09820.
- H2O + Paraoxon ⇌ 4-nitrophenolate + Diethylphosphoric acid + H+ in the cytosol. Paraoxon Hydrolase, encoded by WP_002186358.1 or IKO_RS04110.
- H2O + Parathion ⇌ 4-nitrophenolate + Diethylthiophosphoric acid + H+ in the cytosol. Parathion Hydrolase, encoded by IKO_RS04110 or WP_002186358.1.
- 2-Phenyl-1,3-propanediol monocarbamate + NAD+ ⇌ 3-Carbamoyl-2-phenylpropionaldehyde + H+ + NADH in the cytosol. 2-phenyl-1,3-propanediol monocarbamate:NAD+ oxidoreductase, encoded by WP_002189761.1 or IKO_RS08195 or IKO_RS10145 or WP_002189475.1 or WP_002190398.1 or IKO_RS18035 or IKO_RS27920 or WP_002188593.1 or WP_002190294.1.
- ATP + Streptomycin ⇌ ADP + Streptomycin 6-phosphate in the cytosol. ATP:streptomycin 6-phosphotransferase, encoded by IKO_RS23525 or IKO_RS23530.
- NAD+ + trans-3-Chloro-2-propene-1-ol ⇌ H+ + NADH + trans-3-Chloroallyl aldehyde in the cytosol. trans-3-Chloro-2-propene-1-ol:NAD+ oxidoreductase, encoded by WP_002190398.1 or IKO_RS18035 or WP_002189761.1 or IKO_RS10145 or IKO_RS08195 or WP_002189475.1 or WP_002190294.1 or IKO_RS27920 or WP_002188593.1.
- 6-Thioinosine 5-monophosphate + H2O + NAD+ ⇌ 6-Thioxanthine 5-monophosphate + H+ + NADH in the cytosol. 6-thioinosine 5-monophosphate:NAD+ oxidoreductase, encoded by WP_002107266.1.
- ATP + Viomycin ⇌ ADP + H+ + O-Phosphoviomycin in the cytosol. ATP:viomycin O-phosphotransferase, encoded by WP_002010051.1 or IKO_RS17715 or WP_002190697.1 or WP_002186949.1.

Genes: IKO_RS18035, WP_002190398.1, WP_002189761.1, IKO_RS08195, IKO_RS10145, WP_002189475.1, WP_002190294.1, IKO_RS27920, WP_002188593.1, WP_002126349.1, IKO_RS15175, IKO_RS08910, WP_002189587.1, WP_002014577.1, WP_002190769.1, IKO_RS18325, WP_002191747.1, IKO_RS26450, IKO_RS19740, WP_002190942.1, IKO_RS17835, WP_002185483.1, IKO_RS13740, IKO_RS03420, IKO_RS06610, IKO_RS08065, IKO_RS24085, IKO_RS09820, IKO_RS17120, IKO_RS03470, WP_002186420.1, WP_002188928.1, WP_002124870.1, IKO_RS26790, IKO_RS16145, WP_002167020.1, WP_002190549.1, IKO_RS16250, WP_002166290.1, WP_002142093.1, WP_002014544.1, WP_002168682.1, WP_002190371.1, WP_002186358.1, IKO_RS04110, IKO_RS23525, IKO_RS23530, WP_002107266.1, WP_002010051.1, IKO_RS17715, WP_002190697.1, WP_002186949.1